One subsystem of Gut microbiome atlas model msp_0214, a genome-scale metabolic model of Alistipes sp. CAG:268 (metagenomic species pangenome msp_0214): 3 reactions.
The model file names no subsystems; reactions are grouped by the subsystem or pathway that their identifiers have in BiGG, VMH, KEGG or MetaCyc, so a group may be only a fragment of its pathway.

- NADH + NH3 + H+ + Allysine => H2O + NAD + L-Lysine in the cytosol. L-Lysine:NAD+ 6-oxidoreductase (deaminating) (EC 1.4.1.18), no gene assigned.
- H2O + NAD + L-Lysine <=> NADH + NH3 + H+ + 2-Aminoadipate 6-semialdehyde in the cytosol. L-Lysine:NAD+ 6-oxidoreductase (deaminating) (EC 1.4.1.18), no gene assigned.
- 2-Aminoadipate 6-semialdehyde => H2O + H+ + delta1-Piperideine-6-L-carboxylate in the cytosol. 2-Aminoadipate 6-semialdehyde (EC 1.4.1.18), no gene assigned.

Subsystem: Tropane, piperidine and pyridine alkaloid biosynthesis